Glycerolipid metabolism in Legionella pneumophila 2300/99 Alcoy
Subsystem of 423212.4 (emmamglass/PATHGENN), a genome-scale metabolic model of Legionella pneumophila 2300/99 Alcoy. It holds 6 reactions and 8 genes.
The model file names no subsystems; reactions are grouped by the subsystem or pathway that their identifiers have in BiGG, VMH, KEGG or MetaCyc, so a group may be only a fragment of its pathway.
Identifiers like bxe:Bxe_A0172 are KEGG genes, often of other species, which seem to stand in for this genome's matching genes.

1. D-Glyceraldehyde:Nad+ Oxidoreductase, EC 1.2.1.3
   H2O + NAD + D-Glyceraldehyde => NADH + 2 H+ + Glycerate  (cytosol)
   Genes: bxe:Bxe_A0172 or lpf:lpl1304

2. Diacylglycerol Acylhydrolase, EC 3.1.1.3, 3.1.1.79
   1,2-Diacyl-sn-glycerol + H2O <=> Carboxylic acid + H+ + Glyceride  (cytosol)
   Genes: jli:EXU32_02590 or ote:Oter_1332

3. Monoacylglycerol Acylhydrolase, EC 3.1.1.23, 3.1.1.79
   Glyceride + H2O <=> Glycerol + Carboxylic acid + H+  (cytosol)
   Genes: acl:ACL_0543

4. ATP:glycerol 3-phosphotransferase, EC 2.7.1.30
   ATP + Glycerol <=> ADP + H+ + Glycerol-3-phosphate  (cytosol)
   Genes: lpc:LPC_0830

5. Triacylglycerol acylhydrolase, EC 3.1.1.3
   Triglyceride + H2O <=> 1,2-Diacyl-sn-glycerol + H+ + Fatty acid  (cytosol)
   Genes: jli:EXU32_02590 or ote:Oter_1332

6. ATP:1,2-diacylglycerol 3-phosphotransferase, EC 2.7.1.107
   ATP + 1,2-Diacyl-sn-glycerol <=> ADP + H+ + 1,2-diacyl-sn-glycerol 3-phosphate  (cytosol)
   Genes: rht:NT26_0572 or bng:EH206_07575

Genes: acl:ACL_0543, lpc:LPC_0830, bxe:Bxe_A0172, lpf:lpl1304, jli:EXU32_02590, ote:Oter_1332, rht:NT26_0572, bng:EH206_07575